output (mishakula-group/BioEMMA_article): nitrate reduction IX (dissimilatory)
Organism: an organism or community that the file does not name
8 reactions and 11 genes.

- Glycerol-3-phosphate + Menaquinone 7 -> Glycerone-phosphate + mql7 in the cytosol. glycerol-3-phosphate dehydrogenase (menaquinone 7) (EC 1.1.5.3), encoded by GJPNBCKF_00964 and GJPNBCKF_00965 and GJPNBCKF_00966 and GJPNBCKF_02756.
- Glycerol-3-phosphate + Ubiquinone-8 -> Glycerone-phosphate + Ubiquinol-8 in the cytosol. sn-glycerol 3-phosphate:ubiquinone-8 oxidoreductase (EC 1.1.5.3), encoded by GJPNBCKF_00964 and GJPNBCKF_00965 and GJPNBCKF_00966 and GJPNBCKF_02756.
- Glycerol-3-phosphate + Menaquinone 8 -> Glycerone-phosphate + Menaquinol 8 in the cytosol. glycerol-3-phosphate dehydrogenase (menaquinone-8) (EC 1.1.5.3), encoded by GJPNBCKF_00964 and GJPNBCKF_00965 and GJPNBCKF_00966 and GJPNBCKF_02756.
- Glycerol-3-phosphate + 2-Demethylmenaquinone 8 -> Glycerone-phosphate + 2-Demethylmenaquinol 8 in the cytosol. anaerobic glycerol-3-phosphate dehydrogenase (EC 1.1.5.3), encoded by GJPNBCKF_00964 and GJPNBCKF_00965 and GJPNBCKF_00966 and GJPNBCKF_02756.
- Nitrate + Ubiquinol-8 -> H2O + Nitrite + Ubiquinone-8 in the cytosol. NarA (EC 1.7.5.1), encoded by GJPNBCKF_00928 and (GJPNBCKF_01504 or GJPNBCKF_03879) and (GJPNBCKF_01505 or GJPNBCKF_03880) and (GJPNBCKF_01507 or GJPNBCKF_03882).
- Glycerol-3-phosphate + methylmenaquinone 7 -> Glycerone-phosphate + methymenaquinol 7 in the cytosol. glycerol-3-phosphate dehydrogenase (methylmenaquinone 7) (EC 1.1.5.3), encoded by GJPNBCKF_00964 and GJPNBCKF_00965 and GJPNBCKF_00966 and GJPNBCKF_02756.
- Glycerol-3-phosphate + Q -> Glycerone-phosphate + QH2 in the cytosol. sn-glycerol 3-phosphate:ubiquinone oxidoreductase (EC 1.1.5.3), encoded by GJPNBCKF_00964 and GJPNBCKF_00965 and GJPNBCKF_00966 and GJPNBCKF_02756.
- Glycerol-3-phosphate + Chinone -> Glycerone-phosphate + Quinol in the cytosol. sn-glycerol 3-phosphate:quinone oxidoreductase (EC 1.1.5.3), encoded by GJPNBCKF_00964 and GJPNBCKF_00965 and GJPNBCKF_00966 and GJPNBCKF_02756.